modelKMX_EST (edkerk/pcSecYeastSpecies): Transport (part 4 of 110)
Organism: an organism or community that the file does not name
21473 reactions and 269 genes.
The model file names no subsystems; reactions are grouped by the subsystem or pathway that their identifiers have in BiGG, VMH, KEGG or MetaCyc, so a group may be only a fragment of its pathway.

367. KLMA_10559_OG_M1_ERNG_FLIII_NG_Rot2p_complex ER Glycan trimming III (KLMA_10559_ERNG_FLIII_NG_sec_Rot2p_complex)
   5 H2O[endoplasmic reticulum] + KLMA_10559_OG_M1_G1M9 [endoplasmic reticulum] → 5 D-glucose[endoplasmic reticulum] + KLMA_10559_OG_M1_M9 [endoplasmic reticulum]

368. KLMA_10559_OG_M1_ERNG_FLIV_NG_Mns1p_complex ER demanosylation I (KLMA_10559_ERNG_FLIV_NG_sec_Mns1p_complex)
   5 H2O[endoplasmic reticulum] + KLMA_10559_OG_M1_M9 [endoplasmic reticulum] → 5 D-mannose [endoplasmic reticulum] + KLMA_10559_OG_M1_M8 [endoplasmic reticulum]

369. KLMA_10559_OG_M1_M8_COPII_TransM_ERGL1B_sec_Sec12p_Sar1p_Sec23p_Sec24p_Bet1p_Bos1p_complex Pre budding complex forming for soluble proteins (KLMA_10559_COPII_TransM_ERGL1B_sec_Sec12p_Sar1p_Sec23p_Sec24p_Bet1p_Bos1p_complex)
   H2O[endoplasmic reticulum] + GTP [endoplasmic reticulum] + KLMA_10559_OG_M1_M8 [endoplasmic reticulum] → H+[endoplasmic reticulum] + GDP [endoplasmic reticulum] + phosphate [endoplasmic reticulum] + KLMA_10559_OG_M1_M8_COP_coated [endoplasmic reticulum]

370. KLMA_10559_OG_M1_M8_COPII_common_ERGLA_Sec12p_Sar1p_Sec23p_Sec24p_Erv29p COPII formation (KLMA_10559_COPII_ERGL_sec_Sec13p_Sec31p_Sec16p_Sed4p_Sec5p_Sec17p_complex)
   KLMA_10559_OG_M1_M8_COP_coated [endoplasmic reticulum] → KLMA 10559 OG M1 M8 COP coated [cytoplasm]

371. KLMA_10559_OG_M1_M8_COPII_common_ERGLA_Ypt1p_Uso1p_bug1p_Bet3p_Bet5p_Trs20p_Trs23p_Trs31p_Trs33p COPII fusion (KLMA_10559_COPII_ERGL_sec_Ypt1p_Uso1p_bug1p_Bet3p_Bet5p_Trs20p_Trs23p_Trs31p_Trs33p_complex)
   H2O [cytoplasm] + GTP [cytoplasm] + KLMA 10559 OG M1 M8 COP coated [cytoplasm] → H+ [cytoplasm] + phosphate [cytoplasm] + GDP [cytoplasm] + KLMA 10559 OG M1 M8[Golgi] [Golgi]

372. KLMA 10559 OG M1 M9 ERAD misfold sec Kar2p complex (KLMA_10559_misfold_ERAD_sec_Kar2p_complex)
   16 H2O[endoplasmic reticulum] + 16 ATP [endoplasmic reticulum] + KLMA_10559_OG_M1_M9 [endoplasmic reticulum] → 16 H+[endoplasmic reticulum] + 16 phosphate [endoplasmic reticulum] + 16 ADP [endoplasmic reticulum] + KLMA_10559_OG_M1_M9_misf [endoplasmic reticulum]

373. KLMA_10599_OG_M1_ERNG_NG_OSTC_complex ER N-glycosylation (KLMA_10599_ERNG_NG_sec_OSTC_complex)
   3 Glucose(3)Mannose(9)GlucoseNAc(2)-PP-dolichol [endoplasmic reticulum] + KLMA_10599_OG_M1 [endoplasmic reticulum] → 3 dolichyl phosphate[endoplasmic reticulum] + KLMA_10599_OG_M1_G3M9 [endoplasmic reticulum]

374. KLMA_10599_OG_M1_ERNG_FLI_NG_Cwh41p_complex ER Glycan trimming I (KLMA_10599_ERNG_FLI_NG_sec_Cwh41p_complex)
   3 H2O[endoplasmic reticulum] + KLMA_10599_OG_M1_G3M9 [endoplasmic reticulum] → 3 D-glucose[endoplasmic reticulum] + KLMA_10599_OG_M1_G2M9 [endoplasmic reticulum]

375. KLMA_10599_OG_M1_ERNG_FLII_NG_Rot2p_complex ER Glycan trimming II (KLMA_10599_ERNG_FLII_NG_sec_Rot2p_complex)
   3 H2O[endoplasmic reticulum] + KLMA_10599_OG_M1_G2M9 [endoplasmic reticulum] → 3 D-glucose[endoplasmic reticulum] + KLMA_10599_OG_M1_G1M9 [endoplasmic reticulum]

376. KLMA_10599_OG_M1_ERNG_FLIII_NG_Rot2p_complex ER Glycan trimming III (KLMA_10599_ERNG_FLIII_NG_sec_Rot2p_complex)
   3 H2O[endoplasmic reticulum] + KLMA_10599_OG_M1_G1M9 [endoplasmic reticulum] → 3 D-glucose[endoplasmic reticulum] + KLMA_10599_OG_M1_M9 [endoplasmic reticulum]

377. KLMA_10599_OG_M1_ERNG_FLIV_NG_Mns1p_complex ER demanosylation I (KLMA_10599_ERNG_FLIV_NG_sec_Mns1p_complex)
   3 H2O[endoplasmic reticulum] + KLMA_10599_OG_M1_M9 [endoplasmic reticulum] → 3 D-mannose [endoplasmic reticulum] + KLMA_10599_OG_M1_M8 [endoplasmic reticulum]

378. KLMA_10599_OG_M1_M8_COPII_TransM_ERGL1B_sec_Sec12p_Sar1p_Sec23p_Sec24p_Bet1p_Bos1p_complex Pre budding complex forming for soluble proteins (KLMA_10599_COPII_TransM_ERGL1B_sec_Sec12p_Sar1p_Sec23p_Sec24p_Bet1p_Bos1p_complex)
   H2O[endoplasmic reticulum] + GTP [endoplasmic reticulum] + KLMA_10599_OG_M1_M8 [endoplasmic reticulum] → H+[endoplasmic reticulum] + GDP [endoplasmic reticulum] + phosphate [endoplasmic reticulum] + KLMA_10599_OG_M1_M8_COP_coated [endoplasmic reticulum]

379. KLMA_10599_OG_M1_M8_COPII_common_ERGLA_Sec12p_Sar1p_Sec23p_Sec24p_Erv29p COPII formation (KLMA_10599_COPII_ERGL_sec_Sec13p_Sec31p_Sec16p_Sed4p_Sec5p_Sec17p_complex)
   KLMA_10599_OG_M1_M8_COP_coated [endoplasmic reticulum] → KLMA 10599 OG M1 M8 COP coated [cytoplasm]

380. KLMA_10599_OG_M1_M8_COPII_common_ERGLA_Ypt1p_Uso1p_bug1p_Bet3p_Bet5p_Trs20p_Trs23p_Trs31p_Trs33p COPII fusion (KLMA_10599_COPII_ERGL_sec_Ypt1p_Uso1p_bug1p_Bet3p_Bet5p_Trs20p_Trs23p_Trs31p_Trs33p_complex)
   H2O [cytoplasm] + GTP [cytoplasm] + KLMA 10599 OG M1 M8 COP coated [cytoplasm] → H+ [cytoplasm] + phosphate [cytoplasm] + GDP [cytoplasm] + KLMA 10599 OG M1 M8[Golgi] [Golgi]

381. KLMA 10599 OG M1 M9 ERAD misfold sec Kar2p complex (KLMA_10599_misfold_ERAD_sec_Kar2p_complex)
   14 H2O[endoplasmic reticulum] + 14 ATP [endoplasmic reticulum] + KLMA_10599_OG_M1_M9 [endoplasmic reticulum] → 14 H+[endoplasmic reticulum] + 14 phosphate [endoplasmic reticulum] + 14 ADP [endoplasmic reticulum] + KLMA_10599_OG_M1_M9_misf [endoplasmic reticulum]

382. KLMA_10635_ERNG_NG_OSTC_complex ER N-glycosylation (KLMA_10635_ERNG_NG_sec_OSTC_complex)
   3 Glucose(3)Mannose(9)GlucoseNAc(2)-PP-dolichol [endoplasmic reticulum] + KLMA_10635 [endoplasmic reticulum] → 3 dolichyl phosphate[endoplasmic reticulum] + KLMA_10635_G3M9 [endoplasmic reticulum]

383. KLMA_10635_ERNG_FLI_NG_Cwh41p_complex ER Glycan trimming I (KLMA_10635_ERNG_FLI_NG_sec_Cwh41p_complex)
   3 H2O[endoplasmic reticulum] + KLMA_10635_G3M9 [endoplasmic reticulum] → 3 D-glucose[endoplasmic reticulum] + KLMA_10635_G2M9 [endoplasmic reticulum]

384. KLMA_10635_ERNG_FLII_NG_Rot2p_complex ER Glycan trimming II (KLMA_10635_ERNG_FLII_NG_sec_Rot2p_complex)
   3 H2O[endoplasmic reticulum] + KLMA_10635_G2M9 [endoplasmic reticulum] → 3 D-glucose[endoplasmic reticulum] + KLMA_10635_G1M9 [endoplasmic reticulum]

385. KLMA_10635_ERNG_FLIII_NG_Rot2p_complex ER Glycan trimming III (KLMA_10635_ERNG_FLIII_NG_sec_Rot2p_complex)
   3 H2O[endoplasmic reticulum] + KLMA_10635_G1M9 [endoplasmic reticulum] → 3 D-glucose[endoplasmic reticulum] + KLMA_10635_M9 [endoplasmic reticulum]

386. KLMA_10635_ERNG_FLIV_NG_Mns1p_complex ER demanosylation I (KLMA_10635_ERNG_FLIV_NG_sec_Mns1p_complex)
   3 H2O[endoplasmic reticulum] + KLMA_10635_M9 [endoplasmic reticulum] → 3 D-mannose [endoplasmic reticulum] + KLMA_10635_M8 [endoplasmic reticulum]

387. KLMA_10635_M8_COPII_TransM_ERGL1B_sec_Sec12p_Sar1p_Sec23p_Sec24p_Bet1p_Bos1p_complex Pre budding complex forming for soluble proteins (KLMA_10635_COPII_TransM_ERGL1B_sec_Sec12p_Sar1p_Sec23p_Sec24p_Bet1p_Bos1p_complex)
   H2O[endoplasmic reticulum] + GTP [endoplasmic reticulum] + KLMA_10635_M8 [endoplasmic reticulum] → H+[endoplasmic reticulum] + GDP [endoplasmic reticulum] + phosphate [endoplasmic reticulum] + KLMA_10635_M8_COP_coated [endoplasmic reticulum]

388. KLMA_10635_M8_COPII_common_ERGLA_Sec12p_Sar1p_Sec23p_Sec24p_Erv29p COPII formation (KLMA_10635_COPII_ERGL_sec_Sec13p_Sec31p_Sec16p_Sed4p_Sec5p_Sec17p_complex)
   KLMA_10635_M8_COP_coated [endoplasmic reticulum] → KLMA 10635 M8 COP coated [cytoplasm]

389. KLMA_10635_M8_COPII_common_ERGLA_Ypt1p_Uso1p_bug1p_Bet3p_Bet5p_Trs20p_Trs23p_Trs31p_Trs33p COPII fusion (KLMA_10635_COPII_ERGL_sec_Ypt1p_Uso1p_bug1p_Bet3p_Bet5p_Trs20p_Trs23p_Trs31p_Trs33p_complex)
   H2O [cytoplasm] + GTP [cytoplasm] + KLMA 10635 M8 COP coated [cytoplasm] → H+ [cytoplasm] + phosphate [cytoplasm] + GDP [cytoplasm] + KLMA 10635 M8[Golgi] [Golgi]

390. KLMA 10635 M9 ERAD misfold sec Kar2p complex (KLMA_10635_misfold_ERAD_sec_Kar2p_complex)
   14 H2O[endoplasmic reticulum] + 14 ATP [endoplasmic reticulum] + KLMA_10635_M9 [endoplasmic reticulum] → 14 H+[endoplasmic reticulum] + 14 phosphate [endoplasmic reticulum] + 14 ADP [endoplasmic reticulum] + KLMA_10635_M9_misf [endoplasmic reticulum]

391. KLMA_10649_ERNG_NG_OSTC_complex ER N-glycosylation (KLMA_10649_ERNG_NG_sec_OSTC_complex)
   6 Glucose(3)Mannose(9)GlucoseNAc(2)-PP-dolichol [endoplasmic reticulum] + KLMA_10649 [endoplasmic reticulum] → 6 dolichyl phosphate[endoplasmic reticulum] + KLMA_10649_G3M9 [endoplasmic reticulum]

392. KLMA_10649_ERNG_FLI_NG_Cwh41p_complex ER Glycan trimming I (KLMA_10649_ERNG_FLI_NG_sec_Cwh41p_complex)
   6 H2O[endoplasmic reticulum] + KLMA_10649_G3M9 [endoplasmic reticulum] → 6 D-glucose[endoplasmic reticulum] + KLMA_10649_G2M9 [endoplasmic reticulum]

393. KLMA_10649_ERNG_FLII_NG_Rot2p_complex ER Glycan trimming II (KLMA_10649_ERNG_FLII_NG_sec_Rot2p_complex)
   6 H2O[endoplasmic reticulum] + KLMA_10649_G2M9 [endoplasmic reticulum] → 6 D-glucose[endoplasmic reticulum] + KLMA_10649_G1M9 [endoplasmic reticulum]

394. KLMA_10649_ERNG_FLIII_NG_Rot2p_complex ER Glycan trimming III (KLMA_10649_ERNG_FLIII_NG_sec_Rot2p_complex)
   6 H2O[endoplasmic reticulum] + KLMA_10649_G1M9 [endoplasmic reticulum] → 6 D-glucose[endoplasmic reticulum] + KLMA_10649_M9 [endoplasmic reticulum]

395. KLMA_10649_ERNG_FLIV_NG_Mns1p_complex ER demanosylation I (KLMA_10649_ERNG_FLIV_NG_sec_Mns1p_complex)
   6 H2O[endoplasmic reticulum] + KLMA_10649_M9 [endoplasmic reticulum] → 6 D-mannose [endoplasmic reticulum] + KLMA_10649_M8 [endoplasmic reticulum]

396. KLMA_10649_M8_COPII_TransM_ERGL1B_sec_Sec12p_Sar1p_Sec23p_Sec24p_Bet1p_Bos1p_complex Pre budding complex forming for soluble proteins (KLMA_10649_COPII_TransM_ERGL1B_sec_Sec12p_Sar1p_Sec23p_Sec24p_Bet1p_Bos1p_complex)
   H2O[endoplasmic reticulum] + GTP [endoplasmic reticulum] + KLMA_10649_M8 [endoplasmic reticulum] → H+[endoplasmic reticulum] + GDP [endoplasmic reticulum] + phosphate [endoplasmic reticulum] + KLMA_10649_M8_COP_coated [endoplasmic reticulum]

397. KLMA_10649_M8_COPII_common_ERGLA_Sec12p_Sar1p_Sec23p_Sec24p_Erv29p COPII formation (KLMA_10649_COPII_ERGL_sec_Sec13p_Sec31p_Sec16p_Sed4p_Sec5p_Sec17p_complex)
   KLMA_10649_M8_COP_coated [endoplasmic reticulum] → KLMA 10649 M8 COP coated [cytoplasm]

398. KLMA_10649_M8_COPII_common_ERGLA_Ypt1p_Uso1p_bug1p_Bet3p_Bet5p_Trs20p_Trs23p_Trs31p_Trs33p COPII fusion (KLMA_10649_COPII_ERGL_sec_Ypt1p_Uso1p_bug1p_Bet3p_Bet5p_Trs20p_Trs23p_Trs31p_Trs33p_complex)
   H2O [cytoplasm] + GTP [cytoplasm] + KLMA 10649 M8 COP coated [cytoplasm] → H+ [cytoplasm] + phosphate [cytoplasm] + GDP [cytoplasm] + KLMA 10649 M8[Golgi] [Golgi]

399. KLMA 10649 M9 ERAD misfold sec Kar2p complex (KLMA_10649_misfold_ERAD_sec_Kar2p_complex)
   14 H2O[endoplasmic reticulum] + 14 ATP [endoplasmic reticulum] + KLMA_10649_M9 [endoplasmic reticulum] → 14 H+[endoplasmic reticulum] + 14 phosphate [endoplasmic reticulum] + 14 ADP [endoplasmic reticulum] + KLMA_10649_M9_misf [endoplasmic reticulum]

400. KLMA_10656_ERNG_NG_OSTC_complex ER N-glycosylation (KLMA_10656_ERNG_NG_sec_OSTC_complex)
   9 Glucose(3)Mannose(9)GlucoseNAc(2)-PP-dolichol [endoplasmic reticulum] + KLMA_10656 [endoplasmic reticulum] → 9 dolichyl phosphate[endoplasmic reticulum] + KLMA_10656_G3M9 [endoplasmic reticulum]

401. KLMA_10656_ERNG_FLI_NG_Cwh41p_complex ER Glycan trimming I (KLMA_10656_ERNG_FLI_NG_sec_Cwh41p_complex)
   9 H2O[endoplasmic reticulum] + KLMA_10656_G3M9 [endoplasmic reticulum] → 9 D-glucose[endoplasmic reticulum] + KLMA_10656_G2M9 [endoplasmic reticulum]

402. KLMA_10656_ERNG_FLII_NG_Rot2p_complex ER Glycan trimming II (KLMA_10656_ERNG_FLII_NG_sec_Rot2p_complex)
   9 H2O[endoplasmic reticulum] + KLMA_10656_G2M9 [endoplasmic reticulum] → 9 D-glucose[endoplasmic reticulum] + KLMA_10656_G1M9 [endoplasmic reticulum]

403. KLMA_10656_ERNG_FLIII_NG_Rot2p_complex ER Glycan trimming III (KLMA_10656_ERNG_FLIII_NG_sec_Rot2p_complex)
   9 H2O[endoplasmic reticulum] + KLMA_10656_G1M9 [endoplasmic reticulum] → 9 D-glucose[endoplasmic reticulum] + KLMA_10656_M9 [endoplasmic reticulum]

404. KLMA_10656_ERNG_FLIV_NG_Mns1p_complex ER demanosylation I (KLMA_10656_ERNG_FLIV_NG_sec_Mns1p_complex)
   9 H2O[endoplasmic reticulum] + KLMA_10656_M9 [endoplasmic reticulum] → 9 D-mannose [endoplasmic reticulum] + KLMA_10656_M8 [endoplasmic reticulum]

405. KLMA_10656_M8_COPII_TransM_ERGL1B_sec_Sec12p_Sar1p_Sec23p_Sec24p_Bet1p_Bos1p_complex Pre budding complex forming for soluble proteins (KLMA_10656_COPII_TransM_ERGL1B_sec_Sec12p_Sar1p_Sec23p_Sec24p_Bet1p_Bos1p_complex)
   H2O[endoplasmic reticulum] + GTP [endoplasmic reticulum] + KLMA_10656_M8 [endoplasmic reticulum] → H+[endoplasmic reticulum] + GDP [endoplasmic reticulum] + phosphate [endoplasmic reticulum] + KLMA_10656_M8_COP_coated [endoplasmic reticulum]

406. KLMA_10656_M8_COPII_common_ERGLA_Sec12p_Sar1p_Sec23p_Sec24p_Erv29p COPII formation (KLMA_10656_COPII_ERGL_sec_Sec13p_Sec31p_Sec16p_Sed4p_Sec5p_Sec17p_complex)
   KLMA_10656_M8_COP_coated [endoplasmic reticulum] → KLMA 10656 M8 COP coated [cytoplasm]

407. KLMA_10656_M8_COPII_common_ERGLA_Ypt1p_Uso1p_bug1p_Bet3p_Bet5p_Trs20p_Trs23p_Trs31p_Trs33p COPII fusion (KLMA_10656_COPII_ERGL_sec_Ypt1p_Uso1p_bug1p_Bet3p_Bet5p_Trs20p_Trs23p_Trs31p_Trs33p_complex)
   H2O [cytoplasm] + GTP [cytoplasm] + KLMA 10656 M8 COP coated [cytoplasm] → H+ [cytoplasm] + phosphate [cytoplasm] + GDP [cytoplasm] + KLMA 10656 M8[Golgi] [Golgi]

408. KLMA 10656 M9 ERAD misfold sec Kar2p complex (KLMA_10656_misfold_ERAD_sec_Kar2p_complex)
   29 H2O[endoplasmic reticulum] + 29 ATP [endoplasmic reticulum] + KLMA_10656_M9 [endoplasmic reticulum] → 29 H+[endoplasmic reticulum] + 29 phosphate [endoplasmic reticulum] + 29 ADP [endoplasmic reticulum] + KLMA_10656_M9_misf [endoplasmic reticulum]

409. KLMA_10658_OG_M1_ERNG_NG_OSTC_complex ER N-glycosylation (KLMA_10658_ERNG_NG_sec_OSTC_complex)
   Glucose(3)Mannose(9)GlucoseNAc(2)-PP-dolichol [endoplasmic reticulum] + KLMA_10658_OG_M1 [endoplasmic reticulum] → dolichyl phosphate[endoplasmic reticulum] + KLMA_10658_OG_M1_G3M9 [endoplasmic reticulum]

410. KLMA_10658_OG_M1_ERNG_FLI_NG_Cwh41p_complex ER Glycan trimming I (KLMA_10658_ERNG_FLI_NG_sec_Cwh41p_complex)
   H2O[endoplasmic reticulum] + KLMA_10658_OG_M1_G3M9 [endoplasmic reticulum] → D-glucose[endoplasmic reticulum] + KLMA_10658_OG_M1_G2M9 [endoplasmic reticulum]

411. KLMA_10658_OG_M1_ERNG_FLII_NG_Rot2p_complex ER Glycan trimming II (KLMA_10658_ERNG_FLII_NG_sec_Rot2p_complex)
   H2O[endoplasmic reticulum] + KLMA_10658_OG_M1_G2M9 [endoplasmic reticulum] → D-glucose[endoplasmic reticulum] + KLMA_10658_OG_M1_G1M9 [endoplasmic reticulum]

412. KLMA_10658_OG_M1_ERNG_FLIII_NG_Rot2p_complex ER Glycan trimming III (KLMA_10658_ERNG_FLIII_NG_sec_Rot2p_complex)
   H2O[endoplasmic reticulum] + KLMA_10658_OG_M1_G1M9 [endoplasmic reticulum] → D-glucose[endoplasmic reticulum] + KLMA_10658_OG_M1_M9 [endoplasmic reticulum]

413. KLMA_10658_OG_M1_ERNG_FLIV_NG_Mns1p_complex ER demanosylation I (KLMA_10658_ERNG_FLIV_NG_sec_Mns1p_complex)
   H2O[endoplasmic reticulum] + KLMA_10658_OG_M1_M9 [endoplasmic reticulum] → D-mannose [endoplasmic reticulum] + KLMA_10658_OG_M1_M8 [endoplasmic reticulum]

414. KLMA_10658_OG_M1_M8_COPII_TransM_ERGL1B_sec_Sec12p_Sar1p_Sec23p_Sec24p_Bet1p_Bos1p_complex Pre budding complex forming for soluble proteins (KLMA_10658_COPII_TransM_ERGL1B_sec_Sec12p_Sar1p_Sec23p_Sec24p_Bet1p_Bos1p_complex)
   H2O[endoplasmic reticulum] + GTP [endoplasmic reticulum] + KLMA_10658_OG_M1_M8 [endoplasmic reticulum] → H+[endoplasmic reticulum] + GDP [endoplasmic reticulum] + phosphate [endoplasmic reticulum] + KLMA_10658_OG_M1_M8_COP_coated [endoplasmic reticulum]

415. KLMA_10658_OG_M1_M8_COPII_common_ERGLA_Sec12p_Sar1p_Sec23p_Sec24p_Erv29p COPII formation (KLMA_10658_COPII_ERGL_sec_Sec13p_Sec31p_Sec16p_Sed4p_Sec5p_Sec17p_complex)
   KLMA_10658_OG_M1_M8_COP_coated [endoplasmic reticulum] → KLMA 10658 OG M1 M8 COP coated [cytoplasm]

416. KLMA_10658_OG_M1_M8_COPII_common_ERGLA_Ypt1p_Uso1p_bug1p_Bet3p_Bet5p_Trs20p_Trs23p_Trs31p_Trs33p COPII fusion (KLMA_10658_COPII_ERGL_sec_Ypt1p_Uso1p_bug1p_Bet3p_Bet5p_Trs20p_Trs23p_Trs31p_Trs33p_complex)
   H2O [cytoplasm] + GTP [cytoplasm] + KLMA 10658 OG M1 M8 COP coated [cytoplasm] → H+ [cytoplasm] + phosphate [cytoplasm] + GDP [cytoplasm] + KLMA 10658 OG M1 M8[Golgi] [Golgi]

417. KLMA 10658 OG M1 M9 ERAD misfold sec Kar2p complex (KLMA_10658_misfold_ERAD_sec_Kar2p_complex)
   23 H2O[endoplasmic reticulum] + 23 ATP [endoplasmic reticulum] + KLMA_10658_OG_M1_M9 [endoplasmic reticulum] → 23 H+[endoplasmic reticulum] + 23 phosphate [endoplasmic reticulum] + 23 ADP [endoplasmic reticulum] + KLMA_10658_OG_M1_M9_misf [endoplasmic reticulum]

418. KLMA_10684_ERNG_NG_OSTC_complex ER N-glycosylation (KLMA_10684_ERNG_NG_sec_OSTC_complex)
   3 Glucose(3)Mannose(9)GlucoseNAc(2)-PP-dolichol [endoplasmic reticulum] + KLMA_10684 [endoplasmic reticulum] → 3 dolichyl phosphate[endoplasmic reticulum] + KLMA_10684_G3M9 [endoplasmic reticulum]

419. KLMA_10684_ERNG_FLI_NG_Cwh41p_complex ER Glycan trimming I (KLMA_10684_ERNG_FLI_NG_sec_Cwh41p_complex)
   3 H2O[endoplasmic reticulum] + KLMA_10684_G3M9 [endoplasmic reticulum] → 3 D-glucose[endoplasmic reticulum] + KLMA_10684_G2M9 [endoplasmic reticulum]

420. KLMA_10684_ERNG_FLII_NG_Rot2p_complex ER Glycan trimming II (KLMA_10684_ERNG_FLII_NG_sec_Rot2p_complex)
   3 H2O[endoplasmic reticulum] + KLMA_10684_G2M9 [endoplasmic reticulum] → 3 D-glucose[endoplasmic reticulum] + KLMA_10684_G1M9 [endoplasmic reticulum]

421. KLMA_10684_ERNG_FLIII_NG_Rot2p_complex ER Glycan trimming III (KLMA_10684_ERNG_FLIII_NG_sec_Rot2p_complex)
   3 H2O[endoplasmic reticulum] + KLMA_10684_G1M9 [endoplasmic reticulum] → 3 D-glucose[endoplasmic reticulum] + KLMA_10684_M9 [endoplasmic reticulum]

422. KLMA_10684_ERNG_FLIV_NG_Mns1p_complex ER demanosylation I (KLMA_10684_ERNG_FLIV_NG_sec_Mns1p_complex)
   3 H2O[endoplasmic reticulum] + KLMA_10684_M9 [endoplasmic reticulum] → 3 D-mannose [endoplasmic reticulum] + KLMA_10684_M8 [endoplasmic reticulum]

423. KLMA_10684_M8_COPII_TransM_ERGL1B_sec_Sec12p_Sar1p_Sec23p_Sec24p_Bet1p_Bos1p_complex Pre budding complex forming for soluble proteins (KLMA_10684_COPII_TransM_ERGL1B_sec_Sec12p_Sar1p_Sec23p_Sec24p_Bet1p_Bos1p_complex)
   H2O[endoplasmic reticulum] + GTP [endoplasmic reticulum] + KLMA_10684_M8 [endoplasmic reticulum] → H+[endoplasmic reticulum] + GDP [endoplasmic reticulum] + phosphate [endoplasmic reticulum] + KLMA_10684_M8_COP_coated [endoplasmic reticulum]

424. KLMA_10684_M8_COPII_common_ERGLA_Sec12p_Sar1p_Sec23p_Sec24p_Erv29p COPII formation (KLMA_10684_COPII_ERGL_sec_Sec13p_Sec31p_Sec16p_Sed4p_Sec5p_Sec17p_complex)
   KLMA_10684_M8_COP_coated [endoplasmic reticulum] → KLMA 10684 M8 COP coated [cytoplasm]

425. KLMA_10684_M8_COPII_common_ERGLA_Ypt1p_Uso1p_bug1p_Bet3p_Bet5p_Trs20p_Trs23p_Trs31p_Trs33p COPII fusion (KLMA_10684_COPII_ERGL_sec_Ypt1p_Uso1p_bug1p_Bet3p_Bet5p_Trs20p_Trs23p_Trs31p_Trs33p_complex)
   H2O [cytoplasm] + GTP [cytoplasm] + KLMA 10684 M8 COP coated [cytoplasm] → H+ [cytoplasm] + phosphate [cytoplasm] + GDP [cytoplasm] + KLMA 10684 M8[Golgi] [Golgi]

426. KLMA 10684 M9 ERAD misfold sec Kar2p complex (KLMA_10684_misfold_ERAD_sec_Kar2p_complex)
   8 H2O[endoplasmic reticulum] + 8 ATP [endoplasmic reticulum] + KLMA_10684_M9 [endoplasmic reticulum] → 8 H+[endoplasmic reticulum] + 8 phosphate [endoplasmic reticulum] + 8 ADP [endoplasmic reticulum] + KLMA_10684_M9_misf [endoplasmic reticulum]

427. KLMA_10689_GPI_G6_ERNG_NG_OSTC_complex ER N-glycosylation (KLMA_10689_ERNG_NG_sec_OSTC_complex)
   Glucose(3)Mannose(9)GlucoseNAc(2)-PP-dolichol [endoplasmic reticulum] + KLMA_10689_GPI_G6 [endoplasmic reticulum] → dolichyl phosphate[endoplasmic reticulum] + KLMA_10689_GPI_G6_G3M9 [endoplasmic reticulum]

428. KLMA_10689_GPI_G6_ERNG_FLI_NG_Cwh41p_complex ER Glycan trimming I (KLMA_10689_ERNG_FLI_NG_sec_Cwh41p_complex)
   H2O[endoplasmic reticulum] + KLMA_10689_GPI_G6_G3M9 [endoplasmic reticulum] → D-glucose[endoplasmic reticulum] + KLMA_10689_GPI_G6_G2M9 [endoplasmic reticulum]

429. KLMA_10689_GPI_G6_ERNG_FLII_NG_Rot2p_complex ER Glycan trimming II (KLMA_10689_ERNG_FLII_NG_sec_Rot2p_complex)
   H2O[endoplasmic reticulum] + KLMA_10689_GPI_G6_G2M9 [endoplasmic reticulum] → D-glucose[endoplasmic reticulum] + KLMA_10689_GPI_G6_G1M9 [endoplasmic reticulum]

430. KLMA_10689_GPI_G6_ERNG_FLIII_NG_Rot2p_complex ER Glycan trimming III (KLMA_10689_ERNG_FLIII_NG_sec_Rot2p_complex)
   H2O[endoplasmic reticulum] + KLMA_10689_GPI_G6_G1M9 [endoplasmic reticulum] → D-glucose[endoplasmic reticulum] + KLMA_10689_GPI_G6_M9 [endoplasmic reticulum]

431. KLMA_10689_GPI_G6_ERNG_FLIV_NG_Mns1p_complex ER demanosylation I (KLMA_10689_ERNG_FLIV_NG_sec_Mns1p_complex)
   H2O[endoplasmic reticulum] + KLMA_10689_GPI_G6_M9 [endoplasmic reticulum] → D-mannose [endoplasmic reticulum] + KLMA_10689_GPI_G6_M8 [endoplasmic reticulum]

432. KLMA_10689_GPI_G6_M8_COPII_GPI_ERGL1C_sec_Sec12p_Sar1p_Sec23p_Sec24p_Emp24p_Erp1p_Erp2p_Erv25p_Bos1p_Bet1p_complex Pre budding complex forming for GPI-anchored proteins (KLMA_10689_COPII_GPI_ERGL1C_sec_Sec12p_Sar1p_Sec23p_Sec24p_Emp24p_Erp1p_Erp2p_Erv25p_Bos1p_Bet1p_complex)
   H2O[endoplasmic reticulum] + GTP [endoplasmic reticulum] + KLMA_10689_GPI_G6_M8 [endoplasmic reticulum] → H+[endoplasmic reticulum] + GDP [endoplasmic reticulum] + phosphate [endoplasmic reticulum] + KLMA_10689_GPI_G6_M8_GPI_G1_COP [endoplasmic reticulum]

433. KLMA_10689_GPI_G6_M8_COPII_GPI_ERGLB_Sec13p_Sec31p_Sec16p_Sed4p_Sec5p_Sec17p COPII formation (KLMA_10689_COPII_ERGL_sec_Sec13p_Sec31p_Sec16p_Sed4p_Sec5p_Sec17p_complex)
   KLMA_10689_GPI_G6_M8_GPI_G1_COP [endoplasmic reticulum] → KLMA 10689 GPI G6 M8 GPI G2 COP [cytoplasm]

434. KLMA_10689_GPI_G6_M8_COPII_GPI_ERGLB_Ypt1p_Uso1p_bug1p_Bet3p_Bet5p_Trs20p_Trs23p_Trs31p_Trs33p COPII fusion (KLMA_10689_COPII_ERGL_sec_Ypt1p_Uso1p_bug1p_Bet3p_Bet5p_Trs20p_Trs23p_Trs31p_Trs33p_complex)
   H2O [cytoplasm] + GTP [cytoplasm] + KLMA 10689 GPI G6 M8 GPI G2 COP [cytoplasm] → H+ [cytoplasm] + phosphate [cytoplasm] + GDP [cytoplasm] + KLMA 10689 GPI G6 M8[Golgi] [Golgi]

435. KLMA 10689 GPI G6 M9 ERAD misfold sec Kar2p complex (KLMA_10689_misfold_ERAD_sec_Kar2p_complex)
   7 H2O[endoplasmic reticulum] + 7 ATP [endoplasmic reticulum] + KLMA_10689_GPI_G6_M9 [endoplasmic reticulum] → 7 H+[endoplasmic reticulum] + 7 phosphate [endoplasmic reticulum] + 7 ADP [endoplasmic reticulum] + KLMA_10689_GPI_G6_M9_misf [endoplasmic reticulum]

436. KLMA_10710_ERNG_NG_OSTC_complex ER N-glycosylation (KLMA_10710_ERNG_NG_sec_OSTC_complex)
   5 Glucose(3)Mannose(9)GlucoseNAc(2)-PP-dolichol [endoplasmic reticulum] + KLMA_10710 [endoplasmic reticulum] → 5 dolichyl phosphate[endoplasmic reticulum] + KLMA_10710_G3M9 [endoplasmic reticulum]

437. KLMA_10710_ERNG_FLI_NG_Cwh41p_complex ER Glycan trimming I (KLMA_10710_ERNG_FLI_NG_sec_Cwh41p_complex)
   5 H2O[endoplasmic reticulum] + KLMA_10710_G3M9 [endoplasmic reticulum] → 5 D-glucose[endoplasmic reticulum] + KLMA_10710_G2M9 [endoplasmic reticulum]

438. KLMA_10710_ERNG_FLII_NG_Rot2p_complex ER Glycan trimming II (KLMA_10710_ERNG_FLII_NG_sec_Rot2p_complex)
   5 H2O[endoplasmic reticulum] + KLMA_10710_G2M9 [endoplasmic reticulum] → 5 D-glucose[endoplasmic reticulum] + KLMA_10710_G1M9 [endoplasmic reticulum]

439. KLMA_10710_ERNG_FLIII_NG_Rot2p_complex ER Glycan trimming III (KLMA_10710_ERNG_FLIII_NG_sec_Rot2p_complex)
   5 H2O[endoplasmic reticulum] + KLMA_10710_G1M9 [endoplasmic reticulum] → 5 D-glucose[endoplasmic reticulum] + KLMA_10710_M9 [endoplasmic reticulum]

440. KLMA_10710_ERNG_FLIV_NG_Mns1p_complex ER demanosylation I (KLMA_10710_ERNG_FLIV_NG_sec_Mns1p_complex)
   5 H2O[endoplasmic reticulum] + KLMA_10710_M9 [endoplasmic reticulum] → 5 D-mannose [endoplasmic reticulum] + KLMA_10710_M8 [endoplasmic reticulum]

441. KLMA_10710_M8_COPII_TransM_ERGL1B_sec_Sec12p_Sar1p_Sec23p_Sec24p_Bet1p_Bos1p_complex Pre budding complex forming for soluble proteins (KLMA_10710_COPII_TransM_ERGL1B_sec_Sec12p_Sar1p_Sec23p_Sec24p_Bet1p_Bos1p_complex)
   H2O[endoplasmic reticulum] + GTP [endoplasmic reticulum] + KLMA_10710_M8 [endoplasmic reticulum] → H+[endoplasmic reticulum] + GDP [endoplasmic reticulum] + phosphate [endoplasmic reticulum] + KLMA_10710_M8_COP_coated [endoplasmic reticulum]

442. KLMA_10710_M8_COPII_common_ERGLA_Sec12p_Sar1p_Sec23p_Sec24p_Erv29p COPII formation (KLMA_10710_COPII_ERGL_sec_Sec13p_Sec31p_Sec16p_Sed4p_Sec5p_Sec17p_complex)
   KLMA_10710_M8_COP_coated [endoplasmic reticulum] → KLMA 10710 M8 COP coated [cytoplasm]

443. KLMA_10710_M8_COPII_common_ERGLA_Ypt1p_Uso1p_bug1p_Bet3p_Bet5p_Trs20p_Trs23p_Trs31p_Trs33p COPII fusion (KLMA_10710_COPII_ERGL_sec_Ypt1p_Uso1p_bug1p_Bet3p_Bet5p_Trs20p_Trs23p_Trs31p_Trs33p_complex)
   H2O [cytoplasm] + GTP [cytoplasm] + KLMA 10710 M8 COP coated [cytoplasm] → H+ [cytoplasm] + phosphate [cytoplasm] + GDP [cytoplasm] + KLMA 10710 M8[Golgi] [Golgi]

444. KLMA 10710 M9 ERAD misfold sec Kar2p complex (KLMA_10710_misfold_ERAD_sec_Kar2p_complex)
   30 H2O[endoplasmic reticulum] + 30 ATP [endoplasmic reticulum] + KLMA_10710_M9 [endoplasmic reticulum] → 30 H+[endoplasmic reticulum] + 30 phosphate [endoplasmic reticulum] + 30 ADP [endoplasmic reticulum] + KLMA_10710_M9_misf [endoplasmic reticulum]

445. KLMA_10762_ERNG_NG_OSTC_complex ER N-glycosylation (KLMA_10762_ERNG_NG_sec_OSTC_complex)
   2 Glucose(3)Mannose(9)GlucoseNAc(2)-PP-dolichol [endoplasmic reticulum] + KLMA_10762 [endoplasmic reticulum] → 2 dolichyl phosphate[endoplasmic reticulum] + KLMA_10762_G3M9 [endoplasmic reticulum]

446. KLMA_10762_ERNG_FLI_NG_Cwh41p_complex ER Glycan trimming I (KLMA_10762_ERNG_FLI_NG_sec_Cwh41p_complex)
   2 H2O[endoplasmic reticulum] + KLMA_10762_G3M9 [endoplasmic reticulum] → 2 D-glucose[endoplasmic reticulum] + KLMA_10762_G2M9 [endoplasmic reticulum]

447. KLMA_10762_ERNG_FLII_NG_Rot2p_complex ER Glycan trimming II (KLMA_10762_ERNG_FLII_NG_sec_Rot2p_complex)
   2 H2O[endoplasmic reticulum] + KLMA_10762_G2M9 [endoplasmic reticulum] → 2 D-glucose[endoplasmic reticulum] + KLMA_10762_G1M9 [endoplasmic reticulum]

448. KLMA_10762_ERNG_FLIII_NG_Rot2p_complex ER Glycan trimming III (KLMA_10762_ERNG_FLIII_NG_sec_Rot2p_complex)
   2 H2O[endoplasmic reticulum] + KLMA_10762_G1M9 [endoplasmic reticulum] → 2 D-glucose[endoplasmic reticulum] + KLMA_10762_M9 [endoplasmic reticulum]

449. KLMA_10762_ERNG_FLIV_NG_Mns1p_complex ER demanosylation I (KLMA_10762_ERNG_FLIV_NG_sec_Mns1p_complex)
   2 H2O[endoplasmic reticulum] + KLMA_10762_M9 [endoplasmic reticulum] → 2 D-mannose [endoplasmic reticulum] + KLMA_10762_M8 [endoplasmic reticulum]

450. KLMA_10762_M8_COPII_TransM_ERGL1B_sec_Sec12p_Sar1p_Sec23p_Sec24p_Bet1p_Bos1p_complex Pre budding complex forming for soluble proteins (KLMA_10762_COPII_TransM_ERGL1B_sec_Sec12p_Sar1p_Sec23p_Sec24p_Bet1p_Bos1p_complex)
   H2O[endoplasmic reticulum] + GTP [endoplasmic reticulum] + KLMA_10762_M8 [endoplasmic reticulum] → H+[endoplasmic reticulum] + GDP [endoplasmic reticulum] + phosphate [endoplasmic reticulum] + KLMA_10762_M8_COP_coated [endoplasmic reticulum]

451. KLMA_10762_M8_COPII_common_ERGLA_Sec12p_Sar1p_Sec23p_Sec24p_Erv29p COPII formation (KLMA_10762_COPII_ERGL_sec_Sec13p_Sec31p_Sec16p_Sed4p_Sec5p_Sec17p_complex)
   KLMA_10762_M8_COP_coated [endoplasmic reticulum] → KLMA 10762 M8 COP coated [cytoplasm]

452. KLMA_10762_M8_COPII_common_ERGLA_Ypt1p_Uso1p_bug1p_Bet3p_Bet5p_Trs20p_Trs23p_Trs31p_Trs33p COPII fusion (KLMA_10762_COPII_ERGL_sec_Ypt1p_Uso1p_bug1p_Bet3p_Bet5p_Trs20p_Trs23p_Trs31p_Trs33p_complex)
   H2O [cytoplasm] + GTP [cytoplasm] + KLMA 10762 M8 COP coated [cytoplasm] → H+ [cytoplasm] + phosphate [cytoplasm] + GDP [cytoplasm] + KLMA 10762 M8[Golgi] [Golgi]

453. KLMA 10762 M9 ERAD misfold sec Kar2p complex (KLMA_10762_misfold_ERAD_sec_Kar2p_complex)
   7 H2O[endoplasmic reticulum] + 7 ATP [endoplasmic reticulum] + KLMA_10762_M9 [endoplasmic reticulum] → 7 H+[endoplasmic reticulum] + 7 phosphate [endoplasmic reticulum] + 7 ADP [endoplasmic reticulum] + KLMA_10762_M9_misf [endoplasmic reticulum]

454. KLMA_10787_DSB_OG_M1_ERNG_NG_OSTC_complex ER N-glycosylation (KLMA_10787_ERNG_NG_sec_OSTC_complex)
   4 Glucose(3)Mannose(9)GlucoseNAc(2)-PP-dolichol [endoplasmic reticulum] + KLMA_10787_DSB_OG_M1 [endoplasmic reticulum] → 4 dolichyl phosphate[endoplasmic reticulum] + KLMA_10787_DSB_OG_M1_G3M9 [endoplasmic reticulum]

455. KLMA_10787_DSB_OG_M1_ERNG_FLI_NG_Cwh41p_complex ER Glycan trimming I (KLMA_10787_ERNG_FLI_NG_sec_Cwh41p_complex)
   4 H2O[endoplasmic reticulum] + KLMA_10787_DSB_OG_M1_G3M9 [endoplasmic reticulum] → 4 D-glucose[endoplasmic reticulum] + KLMA_10787_DSB_OG_M1_G2M9 [endoplasmic reticulum]

456. KLMA_10787_DSB_OG_M1_ERNG_FLII_NG_Rot2p_complex ER Glycan trimming II (KLMA_10787_ERNG_FLII_NG_sec_Rot2p_complex)
   4 H2O[endoplasmic reticulum] + KLMA_10787_DSB_OG_M1_G2M9 [endoplasmic reticulum] → 4 D-glucose[endoplasmic reticulum] + KLMA_10787_DSB_OG_M1_G1M9 [endoplasmic reticulum]

457. KLMA_10787_DSB_OG_M1_ERNG_FLIII_NG_Rot2p_complex ER Glycan trimming III (KLMA_10787_ERNG_FLIII_NG_sec_Rot2p_complex)
   4 H2O[endoplasmic reticulum] + KLMA_10787_DSB_OG_M1_G1M9 [endoplasmic reticulum] → 4 D-glucose[endoplasmic reticulum] + KLMA_10787_DSB_OG_M1_M9 [endoplasmic reticulum]

458. KLMA_10787_DSB_OG_M1_ERNG_FLIV_NG_Mns1p_complex ER demanosylation I (KLMA_10787_ERNG_FLIV_NG_sec_Mns1p_complex)
   4 H2O[endoplasmic reticulum] + KLMA_10787_DSB_OG_M1_M9 [endoplasmic reticulum] → 4 D-mannose [endoplasmic reticulum] + KLMA_10787_DSB_OG_M1_M8 [endoplasmic reticulum]

459. KLMA_10787_DSB_OG_M1_M8_s_COPII_normal_ERGL1A_sec_Sec12p_Sar1p_Sec23p_Sec24p_Erv29p_Bet1p_Bos1p_complex Pre budding complex forming for soluble proteins (KLMA_10787_COPII_normal_ERGL1A_sec_Sec12p_Sar1p_Sec23p_Sec24p_Erv29p_Bet1p_Bos1p_complex)
   H2O[endoplasmic reticulum] + GTP [endoplasmic reticulum] + KLMA_10787_DSB_OG_M1_M8 [endoplasmic reticulum] → H+[endoplasmic reticulum] + GDP [endoplasmic reticulum] + phosphate [endoplasmic reticulum] + KLMA_10787_DSB_OG_M1_M8_COP_coated [endoplasmic reticulum]

460. KLMA_10787_DSB_OG_M1_M8_COPII_common_ERGLA_Sec12p_Sar1p_Sec23p_Sec24p_Erv29p COPII formation (KLMA_10787_COPII_ERGL_sec_Sec13p_Sec31p_Sec16p_Sed4p_Sec5p_Sec17p_complex)
   KLMA_10787_DSB_OG_M1_M8_COP_coated [endoplasmic reticulum] → KLMA 10787 DSB OG M1 M8 COP coated [cytoplasm]

461. KLMA_10787_DSB_OG_M1_M8_COPII_common_ERGLA_Ypt1p_Uso1p_bug1p_Bet3p_Bet5p_Trs20p_Trs23p_Trs31p_Trs33p COPII fusion (KLMA_10787_COPII_ERGL_sec_Ypt1p_Uso1p_bug1p_Bet3p_Bet5p_Trs20p_Trs23p_Trs31p_Trs33p_complex)
   H2O [cytoplasm] + GTP [cytoplasm] + KLMA 10787 DSB OG M1 M8 COP coated [cytoplasm] → H+ [cytoplasm] + phosphate [cytoplasm] + GDP [cytoplasm] + KLMA 10787 DSB OG M1 M8[Golgi] [Golgi]

462. KLMA 10787 DSB OG M1 M9 ERAD misfold sec Kar2p complex (KLMA_10787_misfold_ERAD_sec_Kar2p_complex)
   12 H2O[endoplasmic reticulum] + 12 ATP [endoplasmic reticulum] + KLMA_10787_DSB_OG_M1_M9 [endoplasmic reticulum] → 12 H+[endoplasmic reticulum] + 12 phosphate [endoplasmic reticulum] + 12 ADP [endoplasmic reticulum] + KLMA_10787_DSB_OG_M1_M9_misf [endoplasmic reticulum]

463. KLMA 10787 DSB OG M1 M9 cycle accumulation sec pdi1p ero1p complex (KLMA_10787_cycle_accumulation_sec_pdi1p_ero1p_complex)
   10 oxygen[endoplasmic reticulum] + 20 glutathione [endoplasmic reticulum] + KLMA_10787_DSB_OG_M1_M9_misf [endoplasmic reticulum] → 10 glutathione disulfide [endoplasmic reticulum] + 10 hydrogen peroxide [endoplasmic reticulum] + KLMA_10787_DSB_OG_M1_M9_misf2 [endoplasmic reticulum]

464. KLMA 10787 DSB OG M1 M9 cycle accumulation sec acc kar2p complex (KLMA_10787_cycle_accumulation_sec_acc_Kar2p_complex)
   120 H2O[endoplasmic reticulum] + 120 ATP [endoplasmic reticulum] + KLMA_10787_DSB_OG_M1_M9_misf2 [endoplasmic reticulum] → 120 H+[endoplasmic reticulum] + 120 phosphate [endoplasmic reticulum] + 120 ADP [endoplasmic reticulum] + KLMA_10787_DSB_OG_M1_M9_misfolding_acc [endoplasmic reticulum]

465. transport GSSG from c to er (r_1986)
   glutathione disulfide [cytoplasm] ⇌ glutathione disulfide [endoplasmic reticulum]

466. KLMA_10811_ERNG_NG_OSTC_complex ER N-glycosylation (KLMA_10811_ERNG_NG_sec_OSTC_complex)
   3 Glucose(3)Mannose(9)GlucoseNAc(2)-PP-dolichol [endoplasmic reticulum] + KLMA_10811 [endoplasmic reticulum] → 3 dolichyl phosphate[endoplasmic reticulum] + KLMA_10811_G3M9 [endoplasmic reticulum]

467. KLMA_10811_ERNG_FLI_NG_Cwh41p_complex ER Glycan trimming I (KLMA_10811_ERNG_FLI_NG_sec_Cwh41p_complex)
   3 H2O[endoplasmic reticulum] + KLMA_10811_G3M9 [endoplasmic reticulum] → 3 D-glucose[endoplasmic reticulum] + KLMA_10811_G2M9 [endoplasmic reticulum]

468. KLMA_10811_ERNG_FLII_NG_Rot2p_complex ER Glycan trimming II (KLMA_10811_ERNG_FLII_NG_sec_Rot2p_complex)
   3 H2O[endoplasmic reticulum] + KLMA_10811_G2M9 [endoplasmic reticulum] → 3 D-glucose[endoplasmic reticulum] + KLMA_10811_G1M9 [endoplasmic reticulum]

469. KLMA_10811_ERNG_FLIII_NG_Rot2p_complex ER Glycan trimming III (KLMA_10811_ERNG_FLIII_NG_sec_Rot2p_complex)
   3 H2O[endoplasmic reticulum] + KLMA_10811_G1M9 [endoplasmic reticulum] → 3 D-glucose[endoplasmic reticulum] + KLMA_10811_M9 [endoplasmic reticulum]

470. KLMA_10811_ERNG_FLIV_NG_Mns1p_complex ER demanosylation I (KLMA_10811_ERNG_FLIV_NG_sec_Mns1p_complex)
   3 H2O[endoplasmic reticulum] + KLMA_10811_M9 [endoplasmic reticulum] → 3 D-mannose [endoplasmic reticulum] + KLMA_10811_M8 [endoplasmic reticulum]

471. KLMA_10811_M8_COPII_TransM_ERGL1B_sec_Sec12p_Sar1p_Sec23p_Sec24p_Bet1p_Bos1p_complex Pre budding complex forming for soluble proteins (KLMA_10811_COPII_TransM_ERGL1B_sec_Sec12p_Sar1p_Sec23p_Sec24p_Bet1p_Bos1p_complex)
   H2O[endoplasmic reticulum] + GTP [endoplasmic reticulum] + KLMA_10811_M8 [endoplasmic reticulum] → H+[endoplasmic reticulum] + GDP [endoplasmic reticulum] + phosphate [endoplasmic reticulum] + KLMA_10811_M8_COP_coated [endoplasmic reticulum]

472. KLMA_10811_M8_COPII_common_ERGLA_Sec12p_Sar1p_Sec23p_Sec24p_Erv29p COPII formation (KLMA_10811_COPII_ERGL_sec_Sec13p_Sec31p_Sec16p_Sed4p_Sec5p_Sec17p_complex)
   KLMA_10811_M8_COP_coated [endoplasmic reticulum] → KLMA 10811 M8 COP coated [cytoplasm]

473. KLMA_10811_M8_COPII_common_ERGLA_Ypt1p_Uso1p_bug1p_Bet3p_Bet5p_Trs20p_Trs23p_Trs31p_Trs33p COPII fusion (KLMA_10811_COPII_ERGL_sec_Ypt1p_Uso1p_bug1p_Bet3p_Bet5p_Trs20p_Trs23p_Trs31p_Trs33p_complex)
   H2O [cytoplasm] + GTP [cytoplasm] + KLMA 10811 M8 COP coated [cytoplasm] → H+ [cytoplasm] + phosphate [cytoplasm] + GDP [cytoplasm] + KLMA 10811 M8[Golgi] [Golgi]

474. KLMA 10811 M9 ERAD misfold sec Kar2p complex (KLMA_10811_misfold_ERAD_sec_Kar2p_complex)
   5 H2O[endoplasmic reticulum] + 5 ATP [endoplasmic reticulum] + KLMA_10811_M9 [endoplasmic reticulum] → 5 H+[endoplasmic reticulum] + 5 phosphate [endoplasmic reticulum] + 5 ADP [endoplasmic reticulum] + KLMA_10811_M9_misf [endoplasmic reticulum]

475. KLMA_10831_ERNG_NG_OSTC_complex ER N-glycosylation (KLMA_10831_ERNG_NG_sec_OSTC_complex)
   5 Glucose(3)Mannose(9)GlucoseNAc(2)-PP-dolichol [endoplasmic reticulum] + KLMA_10831 [endoplasmic reticulum] → 5 dolichyl phosphate[endoplasmic reticulum] + KLMA_10831_G3M9 [endoplasmic reticulum]

476. KLMA_10831_ERNG_FLI_NG_Cwh41p_complex ER Glycan trimming I (KLMA_10831_ERNG_FLI_NG_sec_Cwh41p_complex)
   5 H2O[endoplasmic reticulum] + KLMA_10831_G3M9 [endoplasmic reticulum] → 5 D-glucose[endoplasmic reticulum] + KLMA_10831_G2M9 [endoplasmic reticulum]

477. KLMA_10831_ERNG_FLII_NG_Rot2p_complex ER Glycan trimming II (KLMA_10831_ERNG_FLII_NG_sec_Rot2p_complex)
   5 H2O[endoplasmic reticulum] + KLMA_10831_G2M9 [endoplasmic reticulum] → 5 D-glucose[endoplasmic reticulum] + KLMA_10831_G1M9 [endoplasmic reticulum]

478. KLMA_10831_ERNG_FLIII_NG_Rot2p_complex ER Glycan trimming III (KLMA_10831_ERNG_FLIII_NG_sec_Rot2p_complex)
   5 H2O[endoplasmic reticulum] + KLMA_10831_G1M9 [endoplasmic reticulum] → 5 D-glucose[endoplasmic reticulum] + KLMA_10831_M9 [endoplasmic reticulum]

479. KLMA_10831_ERNG_FLIV_NG_Mns1p_complex ER demanosylation I (KLMA_10831_ERNG_FLIV_NG_sec_Mns1p_complex)
   5 H2O[endoplasmic reticulum] + KLMA_10831_M9 [endoplasmic reticulum] → 5 D-mannose [endoplasmic reticulum] + KLMA_10831_M8 [endoplasmic reticulum]

480. KLMA_10831_M8_COPII_TransM_ERGL1B_sec_Sec12p_Sar1p_Sec23p_Sec24p_Bet1p_Bos1p_complex Pre budding complex forming for soluble proteins (KLMA_10831_COPII_TransM_ERGL1B_sec_Sec12p_Sar1p_Sec23p_Sec24p_Bet1p_Bos1p_complex)
   H2O[endoplasmic reticulum] + GTP [endoplasmic reticulum] + KLMA_10831_M8 [endoplasmic reticulum] → H+[endoplasmic reticulum] + GDP [endoplasmic reticulum] + phosphate [endoplasmic reticulum] + KLMA_10831_M8_COP_coated [endoplasmic reticulum]

481. KLMA_10831_M8_COPII_common_ERGLA_Sec12p_Sar1p_Sec23p_Sec24p_Erv29p COPII formation (KLMA_10831_COPII_ERGL_sec_Sec13p_Sec31p_Sec16p_Sed4p_Sec5p_Sec17p_complex)
   KLMA_10831_M8_COP_coated [endoplasmic reticulum] → KLMA 10831 M8 COP coated [cytoplasm]

482. KLMA_10831_M8_COPII_common_ERGLA_Ypt1p_Uso1p_bug1p_Bet3p_Bet5p_Trs20p_Trs23p_Trs31p_Trs33p COPII fusion (KLMA_10831_COPII_ERGL_sec_Ypt1p_Uso1p_bug1p_Bet3p_Bet5p_Trs20p_Trs23p_Trs31p_Trs33p_complex)
   H2O [cytoplasm] + GTP [cytoplasm] + KLMA 10831 M8 COP coated [cytoplasm] → H+ [cytoplasm] + phosphate [cytoplasm] + GDP [cytoplasm] + KLMA 10831 M8[Golgi] [Golgi]

483. KLMA 10831 M9 ERAD misfold sec Kar2p complex (KLMA_10831_misfold_ERAD_sec_Kar2p_complex)
   14 H2O[endoplasmic reticulum] + 14 ATP [endoplasmic reticulum] + KLMA_10831_M9 [endoplasmic reticulum] → 14 H+[endoplasmic reticulum] + 14 phosphate [endoplasmic reticulum] + 14 ADP [endoplasmic reticulum] + KLMA_10831_M9_misf [endoplasmic reticulum]

484. KLMA_10834_DSB_ERNG_NG_OSTC_complex ER N-glycosylation (KLMA_10834_ERNG_NG_sec_OSTC_complex)
   5 Glucose(3)Mannose(9)GlucoseNAc(2)-PP-dolichol [endoplasmic reticulum] + KLMA_10834_DSB [endoplasmic reticulum] → 5 dolichyl phosphate[endoplasmic reticulum] + KLMA_10834_DSB_G3M9 [endoplasmic reticulum]

485. KLMA_10834_DSB_ERNG_FLI_NG_Cwh41p_complex ER Glycan trimming I (KLMA_10834_ERNG_FLI_NG_sec_Cwh41p_complex)
   5 H2O[endoplasmic reticulum] + KLMA_10834_DSB_G3M9 [endoplasmic reticulum] → 5 D-glucose[endoplasmic reticulum] + KLMA_10834_DSB_G2M9 [endoplasmic reticulum]

486. KLMA_10834_DSB_ERNG_FLII_NG_Rot2p_complex ER Glycan trimming II (KLMA_10834_ERNG_FLII_NG_sec_Rot2p_complex)
   5 H2O[endoplasmic reticulum] + KLMA_10834_DSB_G2M9 [endoplasmic reticulum] → 5 D-glucose[endoplasmic reticulum] + KLMA_10834_DSB_G1M9 [endoplasmic reticulum]